Pathway: Pyruvate metabolism - Rhodococcus sp. 21391
KEGG pathway rhzq00620
Organism: Rhodococcus sp. 21391 (Prokaryotes > Bacteria > Actinomycetota > Rhodococcus)
Derived from the reference map by orthology, which does not show that the pathway is active here.
Only part of this genome's gene assignments is listed here.
Class: Metabolism > Carbohydrate metabolism

[Pyruvate oxidation, pyruvate => acetyl-CoA (module M00307, complete in this genome)]
Step 1: Pyruvate + Thiamin diphosphate => 2-(alpha-Hydroxyethyl)thiamine diphosphate. Pyruvate + Thiamin diphosphate <=> 2-(alpha-Hydroxyethyl)thiamine diphosphate + CO2 (R00014, EC 1.2.4.1). Catalysed by pyruvate dehydrogenase E1 component subunit alpha: pdhA (GO592_13365); pyruvate dehydrogenase E1 component: aceE (GO592_08315), GO592_33555.
Step 2: 2-(alpha-Hydroxyethyl)thiamine diphosphate + Enzyme N6-(lipoyl)lysine <=> [Dihydrolipoyllysine-residue acetyltransferase] S-acetyldihydrolipoyllysine + Thiamin diphosphate (R03270, EC 1.2.4.1). Catalysed by pyruvate dehydrogenase E1 component subunit alpha: pdhA; pyruvate dehydrogenase E1 component: aceE, GO592_33555.
Step 3: [Dihydrolipoyllysine-residue acetyltransferase] S-acetyldihydrolipoyllysine <=> Acetyl-CoA + Enzyme N6-(dihydrolipoyl)lysine. Acetyl-CoA + Enzyme N6-(dihydrolipoyl)lysine <=> CoA + [Dihydrolipoyllysine-residue acetyltransferase] S-acetyldihydrolipoyllysine (R02569, EC 2.3.1.12). Catalysed by pyruvate dehydrogenase E2 component (dihydrolipoyllysine-residue acetyltransferase): sucB (GO592_08555).
  Alternative to steps 1-3: Pyruvate => Acetyl-CoA. Pyruvate + CoA + NAD+ <=> Acetyl-CoA + CO2 + NADH + H+ (R00209, EC 1.2.1.104). Catalysed by pyruvate dehydrogenase E1 component subunit alpha: pdhA; pyruvate dehydrogenase E1 component: aceE, GO592_33555; dihydrolipoyl dehydrogenase: lpdA (GO592_00385), lpdA (GO592_03865), lpdA (GO592_23260), lpdA (GO592_32580), lpdA (GO592_33520); pyruvate dehydrogenase E2 component (dihydrolipoyllysine-residue acetyltransferase): sucB.
Step 4: Enzyme N6-(dihydrolipoyl)lysine <=> Enzyme N6-(lipoyl)lysine. Enzyme N6-(dihydrolipoyl)lysine + NAD+ <=> Enzyme N6-(lipoyl)lysine + NADH + H+ (R07618, EC 1.8.1.4). Catalysed by dihydrolipoyl dehydrogenase: lpdA.

[Further reactions]
  Phosphoenolpyruvate => Oxaloacetate. Orthophosphate + Oxaloacetate <=> H2O + Phosphoenolpyruvate + CO2 (R00345, EC 4.1.1.31). Catalysed by phosphoenolpyruvate carboxylase: ppc (GO592_14090).
  Acetyl-CoA <=> Acetyl phosphate. Acetyl-CoA + Orthophosphate <=> CoA + Acetyl phosphate (R00230, EC 2.3.1.8). Catalysed by phosphotransacetylase: GO592_31695; phosphate acetyltransferase: pta (GO592_03585).
  Phosphoenolpyruvate => Pyruvate. ATP + Pyruvate <=> ADP + Phosphoenolpyruvate (R00200, EC 2.7.1.40). Catalysed by pyruvate kinase: pyk (GO592_09285), pyk (GO592_32865).
  Acetate <=> Acetyl adenylate. ATP + Acetate <=> Diphosphate + Acetyl adenylate (R00316, EC 6.2.1.1). Catalysed by acetyl-CoA synthetase: acs (GO592_28005), GO592_42180.
  Acetyl adenylate <=> Acetyl-CoA. Acetyl adenylate + CoA <=> AMP + Acetyl-CoA (R00236, EC 6.2.1.1). Catalysed by acetyl-CoA synthetase: acs, GO592_42180.
  Acetyl-CoA => Acetoacetyl-CoA. 2 Acetyl-CoA <=> CoA + Acetoacetyl-CoA (R00238, EC 2.3.1.9). Catalysed by acetyl-CoA C-acetyltransferase: GO592_01840, GO592_07605, GO592_34575.
  Acetyl-CoA => (S)-Malate. (S)-Malate + CoA <=> Acetyl-CoA + H2O + Glyoxylate (R00472, EC 2.3.3.9). Catalysed by malate synthase: GO592_01600.
  Acetyl-CoA => Malonyl-CoA. ATP + Acetyl-CoA + HCO3- <=> ADP + Orthophosphate + Malonyl-CoA (R00742, EC 6.4.1.2). Catalysed by acetyl-CoA carboxylase biotin carboxyl carrier protein: GO592_17860.
  Acetyl-CoA <=> Acetate. Acetyl-CoA + Propanoate <=> Acetate + Propanoyl-CoA (R00928, EC 2.8.3.1). Catalysed by propionate CoA-transferase: GO592_02400.
  Acetyl-CoA => alpha-Isopropylmalate. alpha-Isopropylmalate + CoA <=> Acetyl-CoA + 3-Methyl-2-oxobutanoic acid + H2O (R01213, EC 2.3.3.13). Catalysed by 2-isopropylmalate synthase: leuA (GO592_28525).
  Phosphoenolpyruvate => Pyruvate. Nucleoside triphosphate + Pyruvate <=> NDP + Phosphoenolpyruvate (R02320, EC 2.7.1.40). Catalysed by pyruvate kinase: pyk.
  Oxaloacetate <=> Phosphoenolpyruvate. GTP + Oxaloacetate <=> GDP + Phosphoenolpyruvate + CO2 (R00431, EC 4.1.1.32). Catalysed by phosphoenolpyruvate carboxykinase (GTP): GO592_43575.
  Oxaloacetate <=> Phosphoenolpyruvate. ITP + Oxaloacetate <=> IDP + Phosphoenolpyruvate + CO2 (R00726, EC 4.1.1.32). Catalysed by phosphoenolpyruvate carboxykinase (GTP): GO592_43575.
  Fumarate => Succinate. Quinone + Succinate <=> Hydroquinone + Fumarate (R02164, EC 1.3.5.1). Catalysed by succinate dehydrogenase iron-sulfur subunit: GO592_39100; succinate dehydrogenase subunit C: GO592_39105.
  (S)-Malate <=> Oxaloacetate. (S)-Malate + FAD <=> Oxaloacetate + FADH2 (R01257, EC 1.1.5.4). Catalysed by malate dehydrogenase (quinone): mqo (GO592_16515).
  Acetaldehyde <=> Acetyl-CoA. Acetaldehyde + CoA + NAD+ <=> Acetyl-CoA + NADH + H+ (R00228, EC 1.2.1.10). Catalysed by acetaldehyde dehydrogenase: GO592_20785, GO592_27020.
  Acetaldehyde <=> Acetate. Acetaldehyde + NAD+ + H2O <=> Acetate + NADH + H+ (R00710, EC 1.2.1.3). Catalysed by aldehyde dehydrogenase (NAD+): GO592_10530, GO592_11275, GO592_23695, GO592_32650, GO592_32750, GO592_34165, GO592_39385.
  Ethanol <=> Acetaldehyde. Ethanol + NAD+ <=> Acetaldehyde + NADH + H+ (R00754, EC 1.1.1.1). Catalysed by alcohol dehydrogenase, propanol-preferring: GO592_25775.
  (R)-S-Lactoylglutathione => (R)-Lactate. (R)-S-Lactoylglutathione + H2O <=> Glutathione + (R)-Lactate (R01736, EC 3.1.2.6). Catalysed by hydroxyacylglutathione hydrolase: GO592_15300.

[Modules complete in this genome]
  Phosphate acetyltransferase-acetate kinase pathway, acetyl-CoA => acetate (M00579)
  Pyruvate oxidation, pyruvate => acetyl-CoA (M00307)
